One subsystem of AGORA2 Lactobacillus iners SPIN 2503V10 D, a genome-scale metabolic model of Lactobacillus iners SPIN 2503V10 D, version 2.01: 54 reactions and 39 genes.
Reactions are grouped by the subsystem they have in other AGORA2 strains.

reaction | equation | compartment | EC | gene rule | PMID
2,3-Cyclic UMP 3-nucleotidohydrolase | 2,3-cyclic UMP(1-) + H2O -> 3-UMP(2-) + H+ | cytoplasm | 3.1.4.16 | WP_006734078.1 | -
2,3-Cyclic CMP 3-nucleotidohydrolase | 2,3-Cyclic CMP + H2O -> 3-cmp + H+ | cytoplasm | 3.1.4.16 | WP_006734078.1 | -
2,3-Cyclic AMP 3-nucleotidohydrolase | 2,3-Cyclic AMP + H2O -> 3-AMP(2-) + H+ | cytoplasm | 3.1.4.16 | WP_006734078.1 | -
2,3-Cyclic GMP 3-nucleotidohydrolase | 2,3-Cyclic GMP + H2O -> 3-GMP + H+ | cytoplasm | 3.1.4.16 | WP_006734078.1 | -
Adenylate Kinase | AMP + ATP <-> 2 ADP | cytoplasm | 2.7.4.3 | 879296.3.198_17.peg | -
adenylate kinase (dTTP) | AMP + dTTP <-> ADP + dTDP | cytoplasm | - | 879296.3.198_17.peg | -
adenylate kinase (Inorganic triphosphate) | AMP + triphosphate(5-) <-> ADP + Diphosphate | cytoplasm | 2.7.4.3 | HMPREF9215_RS00945 or G6Z82_RS05810 | -
Adentylate Kinase (GTP) | AMP + GTP <-> ADP + GDP | cytoplasm | 2.7.4.10, 2.7.4.4 | 879296.3.198_17.peg | -
Adenylate Cyclase | ATP -> 3,5-cyclic AMP(1-) + Diphosphate | cytoplasm | 4.6.1.1 | WP_006731232.1 or HMPREF9215_RS05165 or HMPREF9215_RS05165 or WP_006731232.1 | -
Adenosine Kinase | Adenosine + ATP -> ADP + AMP + H+ | cytoplasm | 2.7.1.20, 2.7.1.74 | HMPREF9215_RS06180 or WP_006733425.1 | -
ADPribose Diphosphatase | ADPribose + H2O -> AMP + 2 H+ + alpha-D-Ribose 5-phosphate | cytoplasm | 3.6.1.13 | HMPREF9215_RS02655 or WP_006730937.1 | -
3, 5-Bisphosphate Nucleotidase | H2O + adenosine 3,5-bismonophosphate(4-) -> AMP + phosphate | cytoplasm | 3.1.3.7, 3.1.3.97 | - | -
CTP Synthase (NH3) | ATP + Ammonium + UTP -> ADP + CTP + 2 H+ + phosphate | cytoplasm | 6.3.4.2 | HMPREF9215_RS00260 | -
adenylate kinase (CTP) | AMP + CTP <-> ADP + CDP | cytoplasm | - | 879296.3.198_17.peg | -
Cytidylate Kinase (CMP) | ATP + CMP <-> ADP + CDP | cytoplasm | 2.7.4.14, 2.7.4.25 | HMPREF9215_RS01435 or WP_006734111.1 | -
Ribonucleoside-Diphosphate Reductase (CDP) | CDP + Reduced thioredoxin -> dCDP + H2O + Oxidized thioredoxin | cytoplasm | 1.17.4.1 | HMPREF9215_RS03930 and HMPREF9215_RS03925 and HMPREF9215_RS03935 | -
adenylate kinase (dCTP) | AMP + dCTP <-> ADP + dCDP | cytoplasm | - | 879296.3.198_17.peg | -
Cytidylate Kinase (dCMP) | ATP + dCMP <-> ADP + dCDP | cytoplasm | 2.7.4.13, 2.7.4.14, 2.7.4.25 | WP_006734111.1 or HMPREF9215_RS01435 | -
ribonucleoside-triphosphate reductase (CTP) | CTP + Reduced thioredoxin -> dCTP + H2O + Oxidized thioredoxin | cytoplasm | 1.17.4.2 | HMPREF9215_RS00710 | -
ATPcytidine 5-Phosphotransferase | ATP + Cytidine -> ADP + CMP + H+ | cytoplasm | 2.7.1.213, 2.7.1.48 | udk or HMPREF9215_RS04615 | -
cytidine kinase (GTP) | Cytidine + GTP -> CMP + GDP + H+ | cytoplasm | 2.7.1.213, 2.7.1.48 | HMPREF9215_RS04615 or udk | -
ITPcytidine 5-phosphotransferase | Cytidine + ITP(3-) -> CMP + H+ + IDP(3-) | cytoplasm | 2.7.4.14 | HMPREF9215_RS01435 or WP_006734111.1 | -
UTPcytidine 5-phosphotransferase | Cytidine + UTP -> CMP + H+ + UDP | cytoplasm | 2.7.1.48 | udk or HMPREF9215_RS04615 | -
Deoxyadenosine Kinase | ATP + 2-deoxyadenosine -> ADP + dAMP(2-) + H+ | cytoplasm | 2.7.1.145, 2.7.1.74, 2.7.1.76 | (HMPREF9215_RS03760 or HMPREF9215_RS03755) and (HMPREF9215_RS03755 or G6Z82_RS00165 or HMPREF9215_RS03760) | -
ATP:AMP Phosphotransferase Ec:2.7.4.11 | ATP + dAMP(2-) <-> ADP + dADP | cytoplasm | 2.7.4.11 | G6Z82_RS05810 or HMPREF9215_RS00945 | -
adenylate kinase (dATP) | AMP + dATP <-> ADP + dADP | cytoplasm | - | 879296.3.198_17.peg | -
guanylate kinase (GMPdATP) | dATP + GMP <-> dADP + GDP | cytoplasm | 2.7.4.8 | WP_006734015.1 or HMPREF9215_RS04665 or HMPREF9215_RS00295 or WP_006733244.1 | -
Deoxyuridine Kinase (ATP:Deoxyuridine) | ATP + Deoxyuridine -> ADP + dUMP + H+ | cytoplasm | 2.7.1.145, 2.7.1.21 | HMPREF9215_RS04955 or G6Z82_RS04365 | -
Thymidylate Synthase | dUMP + 5,10-Methylenetetrahydrofolate -> 7,8-Dihydrofolate + dTMP | cytoplasm | 2.1.1.45 | 879296.3.353_20.peg | -
DTMP Kinase | ATP + dTMP -> ADP + dTDP | cytoplasm | 2.7.4.12, 2.7.4.13, 2.7.4.9 | HMPREF9215_RS05265 or tmk | -
ATP:dUMP Phosphotransferase | ATP + dUMP <-> ADP + dUDP | cytoplasm | 3.2.1.18 | WP_006733244.1 or HMPREF9215_RS04665 or WP_006734015.1 or HMPREF9215_RS00295 or tmk | -
adenylate kinase (dUTP) | AMP + dUTP <-> ADP + dUDP | cytoplasm | - | 879296.3.198_17.peg | -
Guanosine ribohydrolase | Guanosine + H2O -> Guanine + D-ribose | cytoplasm | 3.2.2.1 | HMPREF9215_RS01530 or HMPREF9215_RS04525 | -
Inosine hydrolase | H2O + Inosine -> Hypoxanthine + D-ribose | cytoplasm | 3.2.2.8 | HMPREF9215_RS01530 or HMPREF9215_RS04525 or WP_006730079.1 | -
ATP:nucleoside-phosphate phosphotransferase | ATP + Nucleoside phosphate <-> ADP + Nucleoside diphosphate | cytoplasm | - | WP_006733244.1 or HMPREF9215_RS00295 or HMPREF9215_RS04665 or WP_006734015.1 | -
guanosine-3,5-bis(diphosphate) 3-diphosphatase | H2O + Guanosine 3,5-bis(diphosphate) -> GDP + Diphosphate | cytoplasm | 3.1.7.2 | HMPREF9215_RS05635 | -
Ribonucleoside-Diphosphate Reductase (ADP) | ADP + Reduced thioredoxin -> dADP + H2O + Oxidized thioredoxin | cytoplasm | 1.17.4.1 | HMPREF9215_RS03935 and HMPREF9215_RS03925 and HMPREF9215_RS03930 | -
Ribonucleoside-Diphosphate Reductase (GDP) | GDP + Reduced thioredoxin -> dGDP + H2O + Oxidized thioredoxin | cytoplasm | 1.17.4.1 | HMPREF9215_RS03935 and HMPREF9215_RS03930 and HMPREF9215_RS03925 | -
adenylate kinase (dGTP) | AMP + dGTP <-> ADP + dGDP | cytoplasm | - | 879296.3.198_17.peg | -
Deoxyguanylate Kinase (dGMP:ATP) | ATP + dGMP <-> ADP + dGDP | cytoplasm | 2.7.4.12, 2.7.4.13, 2.7.4.8 | HMPREF9215_RS00295 or WP_006734015.1 or HMPREF9215_RS04665 or WP_006733244.1 or WP_006733244.1 or HMPREF9215_RS00295 or WP_006734015.1 or HMPREF9215_RS04665 | -
Ribonucleoside-Diphosphate Reductase (UDP) | Reduced thioredoxin + UDP -> dUDP + H2O + Oxidized thioredoxin | cytoplasm | 1.17.4.1 | HMPREF9215_RS03925 and HMPREF9215_RS03930 and HMPREF9215_RS03935 | -
ribonucleoside-triphosphate reductase (ATP) | ATP + Reduced thioredoxin -> dATP + H2O + Oxidized thioredoxin | cytoplasm | 1.17.4.2 | HMPREF9215_RS00710 | -
ribonucleoside-triphosphate reductase (GTP) | GTP + Reduced thioredoxin -> dGTP + H2O + Oxidized thioredoxin | cytoplasm | 1.17.4.2 | HMPREF9215_RS00710 | -
ribonucleoside-triphosphate reductase (UTP) | Reduced thioredoxin + UTP -> dUTP + H2O + Oxidized thioredoxin | cytoplasm | 1.17.4.2 | HMPREF9215_RS00710 | -
Thymidine Kinase (ATP:Thymidine) | ATP + Thymidine -> ADP + dTMP + H+ | cytoplasm | 2.7.1.145, 2.7.1.21 | HMPREF9215_RS04955 or G6Z82_RS04365 | -
UMP Kinase | ATP + UMP <-> ADP + UDP | cytoplasm | 2.7.4.14, 2.7.4.22, 2.7.4.4 | HMPREF9215_RS00945 or G6Z82_RS05810 or HMPREF9215_RS04665 or WP_006734015.1 or HMPREF9215_RS00295 or WP_006733244.1 | -
Uridine triphosphate:AMP phosphotransferase | AMP + UTP <-> ADP + UDP | cytoplasm | 2.7.4.10 | 879296.3.198_17.peg | -
Xanthosine hydrolase | H2O + xanthosine -> D-ribose + Xanthine | cytoplasm | 3.2.2.8 | HMPREF9215_RS01530 or HMPREF9215_RS04525 | -
ATP:Deoxyguanosine 5-Phosphotransferase | ATP + Deoxyguanosine -> ADP + dGMP + H+ | cytoplasm | 2.7.1.113 | ((HMPREF9215_RS03760 or HMPREF9215_RS03755) and (HMPREF9215_RS03755 or HMPREF9215_RS03760 or G6Z82_RS00165)) or HMPREF9215_RS03760 or HMPREF9215_RS03755 | -
Adenylosuccinate Synthase | L-aspartate + GTP + IMP -> N6-(1,2-Dicarboxyethyl)-AMP + GDP + 2 H+ + phosphate | cytoplasm | 6.3.4.4 | 879296.3.710.peg | -
Guanylate Kinase (GMP:ATP) | ATP + GMP <-> ADP + GDP | cytoplasm | 2.7.4.8 | HMPREF9215_RS00295 or HMPREF9215_RS04665 or WP_006734015.1 or WP_006733244.1 or HMPREF9215_RS04665 or WP_006734015.1 or HMPREF9215_RS00295 or WP_006733244.1 | -
GMP Reductase | GMP + 2 H+ + NADPH -> IMP + NADP+ + Ammonium | cytoplasm | 1.7.1.7 | 879296.3.711.peg | -
IMP Dehydrogenase | H2O + IMP + NAD+ -> H+ + NADH + Xanthosine 5-phosphate | cytoplasm | 1.1.1.205 | 879296.3.250_19.peg | -
GMP Synthase | ATP + L-glutamine + H2O + Xanthosine 5-phosphate -> AMP + L-glutamate + GMP + 2 H+ + Diphosphate | cytoplasm | 6.3.5.2 | 879296.3.400_17.peg | -

Subsystem: Nucleotide interconversion